Valine, leucine, and isoleucine metabolism in an organism or community that the file does not name
Subsystem of bin_31_metaspades (gzampieri/coco_paper), a genome-scale metabolic model of an organism or community that the file does not name. It holds 14 reactions and 12 genes.
The model file names no subsystems; reactions are grouped by the subsystem or pathway that their identifiers have in BiGG, VMH, KEGG or MetaCyc, so a group may be only a fragment of its pathway.

reaction | equation | compartment | EC | gene rule | PMID
ACHBS: 2-aceto-2-hydroxybutanoate synthase | 2-Oxobutanoate + H+ + Pyruvate → (S)-2-Aceto-2-hydroxybutanoate + CO2 | cytosol | 2.2.1.6 | bin_31_metaspades__11_1 or bin_31_metaspades__184_2 or bin_31_metaspades__64_4 or (bin_31_metaspades__11_1 and bin_31_metaspades__184_2) or (bin_31_metaspades__11_1 and bin_31_metaspades__64_4) | -
KARA2: Ketol-acid reductoisomerase (2-Acetolactate) | (S)-2-Aceto-2-hydroxybutanoate + H+ + NADPH ⇌ (R)-2,3-Dihydroxy-3-methylpentanoate + NADP+ | cytosol | 1.1.1.86 | bin_31_metaspades__184_3 | -
DHAD2: Dihydroxy-acid dehydratase (2,3-dihydroxy-3-methylpentanoate) | (R)-2,3-Dihydroxy-3-methylpentanoate → (S)-3-Methyl-2-oxopentanoate + H2O | cytosol | 4.2.1.9 | bin_31_metaspades__11_6 | -
ILETA: Isoleucine transaminase | 2-Oxoglutarate + L-Isoleucine ⇌ (S)-3-Methyl-2-oxopentanoate + L-Glutamate | cytosol | 2.6.1.42 | bin_31_metaspades__8_53 | -
LEUTA: Leucine transaminase | 2-Oxoglutarate + L-Leucine ⇌ 4-Methyl-2-oxopentanoate + L-Glutamate | cytosol | 2.6.1.67 | bin_31_metaspades__8_53 | -
VALTA: Valine transaminase | 2-Oxoglutarate + L-Valine ⇌ 3-Methyl-2-oxobutanoate + L-Glutamate | cytosol | 2.6.1.6 | bin_31_metaspades__8_53 | -
IPPS: 2-isopropylmalate synthase | 3-Methyl-2-oxobutanoate + Acetyl-CoA + H2O → 3-Carboxy-3-hydroxy-4-methylpentanoate + CoA + H+ | cytosol | 2.3.3.13 | bin_31_metaspades__112_3 or bin_31_metaspades__112_7 or bin_31_metaspades__184_4 | -
IPPMIb: 2-isopropylmalate hydratase | 2-Isopropylmaleate + H2O ⇌ 3-Carboxy-3-hydroxy-4-methylpentanoate | cytosol | 4.2.1.33 | bin_31_metaspades__112_5 or (bin_31_metaspades__112_5 and bin_31_metaspades__112_6) | -
ACLS: Acetolactate synthase | H+ + 2 Pyruvate → (S)-2-Acetolactate + CO2 | cytosol | 2.2.1.6 | bin_31_metaspades__11_1 or bin_31_metaspades__184_2 or bin_31_metaspades__64_4 or (bin_31_metaspades__11_1 and bin_31_metaspades__184_2) or (bin_31_metaspades__11_1 and bin_31_metaspades__64_4) | -
KARA1: Ketol-acid reductoisomerase (2,3-dihydroxy-3-methylbutanoate) | (R)-2,3-Dihydroxy-3-methylbutanoate + NADP+ ⇌ (S)-2-Acetolactate + H+ + NADPH | cytosol | 1.1.1.86 | bin_31_metaspades__184_3 | -
DHAD1: Dihydroxy-acid dehydratase (2,3-dihydroxy-3-methylbutanoate) | (R)-2,3-Dihydroxy-3-methylbutanoate → 3-Methyl-2-oxobutanoate + H2O | cytosol | 4.2.1.9 | bin_31_metaspades__11_6 | -
IPMD: 3-isopropylmalate dehydrogenase | 3-Carboxy-2-hydroxy-4-methylpentanoate + NAD+ → 3-Carboxy-4-methyl-2-oxopentanoate + H+ + NADH | cytosol | 1.1.1.85 | bin_31_metaspades__112_4 | -
OMCDC: 2-Oxo-4-methyl-3-carboxypentanoate decarboxylation | 3-Carboxy-4-methyl-2-oxopentanoate + H+ → 4-Methyl-2-oxopentanoate + CO2 | cytosol | 1.1.1.85 | bin_31_metaspades__112_4 (can also be spontaneous) | -
IPPMIa: 3-isopropylmalate dehydratase | 3-Carboxy-2-hydroxy-4-methylpentanoate ⇌ 2-Isopropylmaleate + H2O | cytosol | 4.2.1.33 | bin_31_metaspades__112_5 or (bin_31_metaspades__112_5 and bin_31_metaspades__112_6) | -

Genes: bin_31_metaspades__11_1, bin_31_metaspades__184_2, bin_31_metaspades__64_4, bin_31_metaspades__11_6, bin_31_metaspades__8_53, bin_31_metaspades__112_4, bin_31_metaspades__112_5, bin_31_metaspades__112_6, bin_31_metaspades__112_3, bin_31_metaspades__112_7, bin_31_metaspades__184_4, bin_31_metaspades__184_3